One subsystem of Roseibacterium-elongatum (paromita98/RECONSTRUCTION-OF-GENOME-SCALE-METABOLIC-MODEL), a genome-scale metabolic model of Roseicyclus elongatus: 6 reactions and 3 genes.

1. Glycolate oxidase, EC 1.1.99.14
   Glycolate + Ubiquinone-8 → Glyoxalate + Ubiquinol-8  (cytosol)
   Genes: NZ_CP004372_1_1581644_1583032 and NZ_CP004372_1_1584271_1585533

2. glyoxylate carboxy-lyase (dimerizing; tartronate-semialdehyde-forming), EC 4.1.1.47
   H+ + 2 Glyoxalate → CO2 + Tartronate semialdehyde  (cytosol)
   Genes: NZ_CP004372_1_2994603_2996321

3. (R)-Glycerate:NAD+ oxidoreductase, EC 1.1.1.60
   H+ + Tartronate semialdehyde + NADH → NAD + Glycerate  (cytosol)

4. ATP:(R)-glycerate 2-phosphotransferase, EC 2.7.1.165
   ATP + Glycerate → H+ + ADP + 2-Phospho-D-glycerate  (cytosol)

5. (R)-Glycerate:NADP+ oxidoreductase, EC 1.1.1.60
   H+ + Tartronate semialdehyde + NADPH → NADP + Glycerate  (cytosol)

6. Glycolate:(FAD) 2-oxidoreductase, EC 1.1.99.14
   H+ + FAD + Glycolate → Glyoxalate + FADH2  (cytosol)
   Genes: NZ_CP004372_1_1581644_1583032 and NZ_CP004372_1_1584271_1585533

Subsystem: glycolate and glyoxylate degradation I